# Cardiolipin Biosynthesis CL(20:5(5Z,8Z,11Z,14Z,17Z)/20:4(5Z,8Z,11Z,14Z)/20:5(5Z,8Z,11Z,14Z,17Z)/14:0) (SMP0336663)

Organism: Mus musculus
Category: Metabolite Pathway / Metabolic

## Summary
Cardiolipin (CL) is an important component of the inner mitochondrial membrane where it constitutes about 20% of the total lipid composition. It is essential for the optimal function of numerous enzymes that are involved in mitochondrial energy metabolism (Wikipedia). Cardiolipin biosynthesis occurs mainly in the mitochondria, but there also exists an alternative synthesis route for CDP-diacylglycerol that takes place in the endoplasmic reticulum. This second route may supplement this pathway. All membrane-localized enzymes are coloured dark green in the image. First, dihydroxyacetone phosphate (or glycerone phosphate) from glycolysis is used by the cytosolic enzyme glycerol-3-phosphate dehydrogenase [NAD(+)] to synthesize sn-glycerol 3-phosphate. Second, the mitochondrial outer membrane enzyme glycerol-3-phosphate acyltransferase esterifies an acyl-group to the sn-1 position of sn-glycerol 3-phosphate to form 1-acyl-sn-glycerol 3-phosphate (lysophosphatidic acid or LPA). Third, the enzyme 1-acyl-sn-glycerol-3-phosphate acyltransferase converts LPA into phosphatidic acid (PA or 1,2-diacyl-sn-glycerol 3-phosphate) by esterifying an acyl-group to the sn-2 position of the glycerol backbone. PA is then transferred to the inner mitochondrial membrane to continue cardiolipin synthesis. Fourth, magnesium-dependent phosphatidate cytidylyltransferase catalyzes the conversion of PA into CDP-diacylglycerol. Fifth, CDP-diacylglycerol--glycerol-3-phosphate 3-phosphatidyltransferase synthesizes phosphatidylglycerophosphate (PGP). Sixth, phosphatidylglycerophosphatase and protein-tyrosine phosphatase dephosphorylates PGP to form phosphatidylglycerol (PG). Last, cardiolipin synthase catalyzes the synthesis of cardiolipin by transferring a phosphatidyl group from a second CDP-diacylglycerol to PG. It requires a divalent metal cation cofactor.

## Reactions among these elements
1. Dihydroxyacetone phosphate + NADH => Glycerol 3-phosphate + NAD; catalysed by Glycerol-3-phosphate dehydrogenase [NAD(+)], cytoplasmic (Gpd1)
2. Eicosapentaenoyl-CoA + Glycerol 3-phosphate => Coenzyme A + LysoPA(20:5(5Z,8Z,11Z,14Z,17Z)/0:0); catalysed by Glycerol-3-phosphate acyltransferase (Gpam)

## Proteins
Glycerol-3-phosphate dehydrogenase [NAD(+)], cytoplasmic (Gpd1, P13707); Glycerol-3-phosphate dehydrogenase [NAD(+)], cytoplasmic (Gpd1, Q5DTS5); 1-Acyl-sn-glycerol-3-phosphate acyltransferase epsilon (Agpat5, Q9D1E8); 1-acyl-sn-glycerol-3-phosphate acyltransferase epsilon (Agpat5, Q8CGN6); Phosphatidate cytidylyltransferase 2 (Cds2, Q99L43); Phosphatidate cytidylyltransferase 2 (Cds2, Q6NSU1); CDP-diacylglycerol--glycerol-3-phosphate 3-phosphatidyltransferase, mitochondrial (Pgs1, Q8BHF7); CDP-diacylglycerol--glycerol-3-phosphate 3-phosphatidyltransferase, mitochondrial (Pgs1, Q8R4R7); Phosphatidylglycerophosphatase and protein-tyrosine phosphatase 1 (Ptpmt1, Q66GT5); Phosphatidylglycerophosphatase and protein-tyrosine phosphatase 1 (Ptpmt1, Q9D622); Glycerol-3-phosphate acyltransferase; Cardiolipin synthase

## Genes in the diagram
Gpam, Crls1

## Metabolites
Arachidonyl-CoA; Coenzyme A; Cytidine monophosphate; Cytidine triphosphate; Dihydroxyacetone phosphate; Eicosapentaenoyl-CoA; Glycerol 3-phosphate; Hydrogen Ion; LysoPA(20:5(5Z,8Z,11Z,14Z,17Z)/0:0); NAD; NADH; PA(20:5(5Z,8Z,11Z,14Z,17Z)/20:4(5Z,8Z,11Z,14Z)); PG(16:0/16:0); Phosphate; Pyrophosphate; Water

## References
PMID 3027100, PMID 3755721, PMID 3015943, PMID 1721057, PMID 16682971, PMID 16141072